Pyrimidine metabolism in an organism or community that the file does not name
Subsystem of SRR9274620.asm1 (Gibbons-Lab/2021_microbiome_course_data), a genome-scale metabolic model of an organism or community that the file does not name. It holds 5 reactions and 4 genes.
The model file names no subsystems; reactions are grouped by the subsystem or pathway that their identifiers have in BiGG, VMH, KEGG or MetaCyc, so a group may be only a fragment of its pathway.

1. DCMP deaminase (DCMPDA), EC 3.5.4.12
   DCMP + H2O + H+ => DUMP + Ammonium  (cytosol)
   Genes: k141_37_545
   Rhea 22924, 22925; KEGG R01663; MetaNetX MNXR97185

2. DCTP deaminase (DCTPD2), EC 3.5.4.13
   CTP + H2O + H+ => Ammonium + UTP  (cytosol)
   Genes: k141_3_41
   Rhea 30335, 30336; KEGG R00568; MetaNetX MNXR97202

3. RNTR4_2
   Reduced FMN + UTP => DUTP + FMN C17H19N4O9P + H2O  (cytosol)
   Genes: k141_34_21

4. Pyruvate kinase(5) (PYK5), EC 2.7.1.40
   H+ + IDP + Phosphoenolpyruvate => ITP + Pyruvate  (cytosol)
   Genes: k141_37_259
   KEGG R00724; MetaNetX MNXR103374

5. RNTR3_2
   CTP + Reduced FMN => DCTP + FMN C17H19N4O9P + H2O  (cytosol)
   Genes: k141_34_21